1659.4 (emmamglass/PATHGENN): Glycerolipid metabolism
Organism: Actinomyces israelii
5 reactions and 12 genes.
The model file names no subsystems; reactions are grouped by the subsystem or pathway that their identifiers have in BiGG, VMH, KEGG or MetaCyc, so a group may be only a fragment of its pathway.
The model names genes by KEGG entries, such as air:NCTC12972_02080. These are probably homologs, not this organism's own genes.

1. ATP:1,2-diacylglycerol 3-phosphotransferase, EC 2.7.1.107
   1,2-Diacyl-sn-glycerol + ATP ⇌ 1,2-diacyl-sn-glycerol 3-phosphate + ADP + H+  (cytosol)
   Genes: air:NCTC12972_02080 or air:NCTC12972_00836 or apr:Apre_0330 or air:NCTC12972_01854

2. Digalactosyl-diacylglycerol galactohydrolase, EC 3.2.1.22
   2,3-Di-O-acyl-1-O-(6-O-alpha-D-galactosyl-beta-D-galactosyl)-D- glycerol + H2O ⇌ MGDG + alpha-D-Galactose  (cytosol)
   Genes: stro:STRMOE7_07355 or air:NCTC12972_01877

3. Monoacylglycerol Acylhydrolase, EC 3.1.1.23, 3.1.1.79
   Glyceride + H2O ⇌ Carboxylic acid + H+ + Glycerol  (cytosol)
   Genes: sphc:CVN68_06970 or toy:FO059_13460

4. ATP:glycerol 3-phosphotransferase, EC 2.7.1.30
   ATP + Glycerol ⇌ ADP + H+ + Glycerol-3-phosphate  (cytosol)
   Genes: air:NCTC12972_01522

5. Sn-Glycerol-3-Phosphate Phosphohydrolase, EC 3.1.3.21
   Glycerol-3-phosphate + H2O → Glycerol + Phosphate  (cytosol)
   Genes: jte:ASJ30_01335 or mcu:HMPREF0573_11895 or air:NCTC12972_00664